Glutamate metabolism in Rubrobacter radiotolerans RSPS 4
Subsystem of EMBL GEMs Rubrobacter radiotolerans RSPS 4, a genome-scale metabolic model of Rubrobacter radiotolerans RSPS 4. It holds 4 reactions and 6 genes.
The model file names no subsystems; reactions are grouped by the subsystem or pathway that their identifiers have in BiGG, VMH, KEGG or MetaCyc, so a group may be only a fragment of its pathway.

1. Glutamine synthetase, EC 6.3.1.2
   ATP + L-Glutamate + Ammonium → ADP + L-Glutamine + H+ + Phosphate  (cytosol)
   Genes: WP_038681266.1

2. Glutaminase, EC 6.3.5.5
   L-Glutamine + H2O → L-Glutamate + Ammonium  (cytosol)
   Genes: WP_038682194.1 or WP_084263712.1

3. Glutamate dehydrogenase  NAD, EC 1.4.1.4
   L-Glutamate + H2O + NAD+ → 2-Oxoglutarate + H+ + NADH + Ammonium  (cytosol)
   Genes: WP_038680372.1

4. Glutamate synthase (NADPH), EC 1.4.1.13
   2-Oxoglutarate + L-Glutamine + H+ + NADPH → 2 L-Glutamate + NADP+  (cytosol)
   Genes: WP_038683137.1 and WP_038683140.1

Genes: WP_038681266.1, WP_038680372.1, WP_038682194.1, WP_084263712.1, WP_038683137.1, WP_038683140.1